Fructose and mannose metabolism in an organism or community that the file does not name
Subsystem of S100_minglc_871_04-11-2021 (andreas-wagner-uzh/community-assembly-2022), a genome-scale metabolic model of an organism or community that the file does not name. It holds 6 reactions.
The model file names no subsystems; reactions are grouped by the subsystem or pathway that their identifiers have in BiGG, VMH, KEGG or MetaCyc, so a group may be only a fragment of its pathway.

- NADP + mnl <-> NADPH + H+ + fru in the cytosol. D-Mannitol:NADP+ 2-oxidoreductase, no gene assigned.
- NAD + mnl <-> NADH + H+ + fru in the cytosol. D-Mannitol:NAD+ 2-oxidoreductase, no gene assigned.
- H2O + L-Rhamno-1,4-lactone <-> L-Rhamnonate in the cytosol. L-rhamno-1,4-lactone lactonohydrolase, no gene assigned.
- H2O + GDP-mannose -> GMP + man1p in the cytosol. GDPmannose sugarphosphohydrolase, no gene assigned.
- L-Sorbose + fadh2 -> FAD + sbt-D in the cytosol. D-Sorbitol:(acceptor) 1-oxidoreductase, no gene assigned.
- NADP + sbt-D <-> NADPH + H+ + ALPHA-D-GLUCOSE in the cytosol. alpha-D-Glucose:NADP+ 1-oxidoreductase, no gene assigned.